miBC2022_Anaerotardibacter_muris_CLA_AA_M13-draft (thh32/MiMiC2): stearate biosynthesis II (bacteria and plants)
Organism: an organism or community that the file does not name
55 reactions and 7 genes.

reaction | equation | compartment | EC | gene rule | PMID
Butyryl-[acyl-carrier protein]:malonyl-CoA C-acyltransferase(decarboxylating, oxoacyl- and enoyl-reducing) | H+ + NADH + But-2-enoyl-[acyl-carrier protein] => NAD + Butyryl-ACP | cytosol | 1.3.1.9 | NODE_1_length_475860_cov_74.251346_410850_409306 or NODE_1_length_475860_cov_74.251346_421_1335 or NODE_4_length_184267_cov_51.118079_81016_80102 | -
butyryl-[acyl-carrier protein]:malonyl-[acyl-carrier-protein] C-acyltransferase (decarboxylating) | H+ + Butyryl-ACP + Malonyl-acyl-carrierprotein- => CO2 + 3-Oxohexanoyl-[acp] + ACP | cytosol | 2.3.1.179, 2.3.1.41 | NODE_1_length_475860_cov_74.251346_410850_409306 or NODE_1_length_475860_cov_74.251346_105336_104242 or NODE_4_length_184267_cov_51.118079_78186_76966 | -
(3R)-3-Hydroxyhexanoyl-[acyl-carrier-protein]:NADP+ oxidoreductase | NADP + D-3-Hydroxyhexanoyl-[acp] <=> H+ + NADPH + 3-Oxohexanoyl-[acp] | cytosol | 1.1.1.100 | NODE_1_length_475860_cov_74.251346_410850_409306 or NODE_4_length_184267_cov_51.118079_79054_78269 | -
Dodecanoyl-[acyl-carrier protein]:malonyl-CoA C-acyltransferase(decarboxylating, oxoacyl- and enoyl-reducing) | H+ + NADH + (2E)-Dodecenoyl-[acp] => NAD + Dodecanoyl-ACP | cytosol | 1.3.1.9 | NODE_1_length_475860_cov_74.251346_410850_409306 or NODE_1_length_475860_cov_74.251346_421_1335 or NODE_4_length_184267_cov_51.118079_81016_80102 | -
dodecanoyl-[acyl-carrier-protein]:malonyl-[acyl-carrier-protein] C-acyltransferase (decarboxylating) | H+ + Dodecanoyl-ACP + Malonyl-acyl-carrierprotein- => CO2 + 3-oxotetradecanoyl-acp + ACP | cytosol | 2.3.1.179, 2.3.1.41 | NODE_1_length_475860_cov_74.251346_410850_409306 or NODE_1_length_475860_cov_74.251346_105336_104242 or NODE_4_length_184267_cov_51.118079_78186_76966 | -
(3R)-3-Hydroxytetradecanoyl-[acyl-carrier-protein]:NADP+ oxidoreductase | NADP + HMA <=> H+ + NADPH + 3-oxotetradecanoyl-acp | cytosol | 1.1.1.100 | NODE_1_length_475860_cov_74.251346_410850_409306 or NODE_4_length_184267_cov_51.118079_79054_78269 | -
Dodecanoyl-[acyl-carrier-protein] hydrolase | H2O + Dodecanoyl-ACP => H+ + ACP + ddca | cytosol | 3.1.2.21 | NODE_3_length_236490_cov_50.923722_75796_78015 | -
(3R)-3-Hydroxybutanoyl-[acyl-carrier-protein] hydro-lyase | D-3-Hydroxyhexanoyl-[acp] <=> H2O + (2E)-Hexenoyl-[acp] | cytosol | 2.3.1.86 | NODE_1_length_475860_cov_74.251346_410850_409306 | -
Hexanoyl-[acyl-carrier protein]:malonyl-CoA C-acyltransferase(decarboxylating, oxoacyl- and enoyl-reducing) | H+ + NADH + (2E)-Hexenoyl-[acp] => NAD + Hexanoyl-ACP | cytosol | 1.3.1.9 | NODE_1_length_475860_cov_74.251346_410850_409306 or NODE_1_length_475860_cov_74.251346_421_1335 or NODE_4_length_184267_cov_51.118079_81016_80102 | -
hexanoyl-[acyl-carrier protein]:malonyl-[acyl-carrier-protein] C-acyltransferase (decarboxylating) | H+ + Hexanoyl-ACP + Malonyl-acyl-carrierprotein- => CO2 + 3-oxooctanoyl-acp + ACP | cytosol | 2.3.1.179, 2.3.1.41 | NODE_1_length_475860_cov_74.251346_410850_409306 or NODE_1_length_475860_cov_74.251346_105336_104242 or NODE_4_length_184267_cov_51.118079_78186_76966 | -
(3R)-3-Hydroxyoctanoyl-[acyl-carrier-protein]:NADP+ oxidoreductase | NADP + (R)-3-Hydroxyoctanoyl-[acyl-carrier protein] <=> H+ + NADPH + 3-oxooctanoyl-acp | cytosol | 1.1.1.100 | NODE_1_length_475860_cov_74.251346_410850_409306 or NODE_4_length_184267_cov_51.118079_79054_78269 | -
(3R)-3-Hydroxypalmitoyl-[acyl-carrier-protein] hydro-lyase | R-3-hydroxypalmitoyl-acyl-carrierprotein- <=> H2O + (2E)-Hexadecenoyl-[acp] | cytosol | 2.3.1.86 | NODE_1_length_475860_cov_74.251346_410850_409306 | -
Hexadecanoyl-[acyl-carrier protein]:malonyl-CoA C-acyltransferase(decarboxylating, oxoacyl- and enoyl-reducing) | H+ + NADH + (2E)-Hexadecenoyl-[acp] => NAD + hexadecanoyl-acp | cytosol | 1.3.1.9 | NODE_1_length_475860_cov_74.251346_410850_409306 or NODE_1_length_475860_cov_74.251346_421_1335 or NODE_4_length_184267_cov_51.118079_81016_80102 | -
trans hexadecenoyl-[acp] reductase | H+ + NADH + (2E)-Hexadecenoyl-[acp] => NAD + Palmitoyl-ACP | cytosol | 1.3.1.9 | NODE_1_length_475860_cov_74.251346_421_1335 or NODE_4_length_184267_cov_51.118079_81016_80102 | -
3-oxoacyl-[acyl-carrier-protein] synthase (n-C18:0) | H+ + Malonyl-acyl-carrierprotein- + Palmitoyl-ACP => CO2 + ACP + 3-Oxooctadecanoyl-[acyl-carrier protein] | cytosol | 2.3.1.179, 2.3.1.41 | NODE_4_length_184267_cov_51.118079_78186_76966 | -
3-oxoacyl-[acyl-carrier-protein] reductase (n-C18:0) | H+ + NADPH + 3-Oxooctadecanoyl-[acyl-carrier protein] <=> NADP + R-3-Hydroxyoctadecanoyl-acyl-carrierprotein- | cytosol | 1.1.1.100 | NODE_4_length_184267_cov_51.118079_79054_78269 | -
(3R)-3-Hydroxybutanoyl-[acyl-carrier-protein] hydro-lyase | (R)-3-Hydroxyoctanoyl-[acyl-carrier protein] => H2O + (2E)-Octenoyl-[acp] | cytosol | 2.3.1.86 | NODE_1_length_475860_cov_74.251346_410850_409306 | -
Octanoyl-[acyl-carrier protein]:malonyl-CoA C-acyltransferase(decarboxylating, oxoacyl- and enoyl-reducing) | H+ + NADH + (2E)-Octenoyl-[acp] => NAD + Octanoyl-ACP | cytosol | 1.3.1.9 | NODE_1_length_475860_cov_74.251346_410850_409306 or NODE_1_length_475860_cov_74.251346_421_1335 or NODE_4_length_184267_cov_51.118079_81016_80102 | -
Octanoyl-[acyl-carrier protein]:malonyl-[acyl-carrier-protein] C-acyltransferase (decarboxylating) | H+ + Octanoyl-ACP + Malonyl-acyl-carrierprotein- => CO2 + 3-oxodecanoyl-acp + ACP | cytosol | 2.3.1.179, 2.3.1.41 | NODE_1_length_475860_cov_74.251346_410850_409306 or NODE_1_length_475860_cov_74.251346_105336_104242 or NODE_4_length_184267_cov_51.118079_78186_76966 | -
(3R)-3-Hydroxydecanoyl-[acyl-carrier-protein]:NADP+ oxidoreductase | H+ + NADPH + 3-oxodecanoyl-acp => NADP + (R)-3-Hydroxydecanoyl-[acyl-carrier protein] | cytosol | 1.1.1.100 | NODE_1_length_475860_cov_74.251346_410850_409306 or NODE_4_length_184267_cov_51.118079_79054_78269 | -
(3R)-3-Hydroxybutanoyl-[acyl-carrier-protein] hydro-lyase | (R)-3-Hydroxydecanoyl-[acyl-carrier protein] <=> H2O + (2E)-Decenoyl-[acp] | cytosol | 2.3.1.86 | NODE_1_length_475860_cov_74.251346_410850_409306 | -
Decanoyl-[acyl-carrier protein]:malonyl-CoA C-acyltransferase(decarboxylating, oxoacyl- and enoyl-reducing) | H+ + NADH + (2E)-Decenoyl-[acp] => NAD + Decanoyl-ACP | cytosol | 1.3.1.9 | NODE_1_length_475860_cov_74.251346_410850_409306 or NODE_1_length_475860_cov_74.251346_421_1335 or NODE_4_length_184267_cov_51.118079_81016_80102 | -
Decanoyl-[acyl-carrier protein]:malonyl-[acyl-carrier-protein] C-acyltransferase (decarboxylating) | H+ + Decanoyl-ACP + Malonyl-acyl-carrierprotein- => CO2 + 3-oxododecanoyl-acp + ACP | cytosol | 2.3.1.179, 2.3.1.41 | NODE_1_length_475860_cov_74.251346_410850_409306 or NODE_1_length_475860_cov_74.251346_105336_104242 or NODE_4_length_184267_cov_51.118079_78186_76966 | -
(3R)-3-Hydroxydodecanoyl-[acyl-carrier-protein]:NADP+ oxidoreductase | NADP + D-3-Hydroxydodecanoyl-[acp] <=> H+ + NADPH + 3-oxododecanoyl-acp | cytosol | 1.1.1.100 | NODE_1_length_475860_cov_74.251346_410850_409306 or NODE_4_length_184267_cov_51.118079_79054_78269 | -
fatty-acyl-ACP hydrolase | H2O + Decanoyl-ACP => H+ + ACP + Decanoate | cytosol | 3.1.2.14 | - | -
fatty-acyl-ACP hydrolase | H2O + Octanoyl-ACP => H+ + ACP + octanoate | cytosol | 3.1.2.14 | - | -
(3R)-3-Hydroxypalmitoyl-[acyl-carrier-protein] hydro-lyase | HMA <=> H2O + (2E)-Tetradecenoyl-[acp] | cytosol | 2.3.1.86 | NODE_1_length_475860_cov_74.251346_410850_409306 | -
Tetradecanoyl-[acyl-carrier protein]:malonyl-CoA C-acyltransferase(decarboxylating, oxoacyl- and enoyl-reducing) | H+ + NADH + (2E)-Tetradecenoyl-[acp] => NAD + Myristoyl-ACP | cytosol | 1.3.1.9 | NODE_1_length_475860_cov_74.251346_410850_409306 or NODE_1_length_475860_cov_74.251346_421_1335 or NODE_4_length_184267_cov_51.118079_81016_80102 | -
Tetradecanoyl-[acyl-carrier protein]:malonyl-[acyl-carrier-protein] C-acyltransferase (decarboxylating) | H+ + Myristoyl-ACP + Malonyl-acyl-carrierprotein- => CO2 + 3-oxohexadecanoyl-acp + ACP | cytosol | 2.3.1.179, 2.3.1.41 | NODE_1_length_475860_cov_74.251346_410850_409306 or NODE_1_length_475860_cov_74.251346_105336_104242 or NODE_4_length_184267_cov_51.118079_78186_76966 | -
(3R)-3-Hydroxypalmitoyl-[acyl-carrier-protein]:NADP+ oxidoreductase | NADP + R-3-hydroxypalmitoyl-acyl-carrierprotein- <=> H+ + NADPH + 3-oxohexadecanoyl-acp | cytosol | 1.1.1.100 | NODE_1_length_475860_cov_74.251346_410850_409306 or NODE_4_length_184267_cov_51.118079_79054_78269 | -
fatty-acyl-ACP hydrolase | H2O + Myristoyl-ACP => H+ + ACP + Myristic acid | cytosol | 3.1.2.14 | - | -
(3R)-3-Hydroxybutanoyl-[acyl-carrier protein]:NADP+ oxidoreductase | NADP + (R)-3-Hydroxybutanoyl-[acyl-carrier protein] <=> H+ + NADPH + Acetoacetyl-ACP | cytosol | 1.1.1.100 | NODE_1_length_475860_cov_74.251346_410850_409306 or NODE_4_length_184267_cov_51.118079_79054_78269 | -
acyl-[acyl-carrier-protein]:NAD+ oxidoreductase | H+ + NADH + trans-2,3-Dehydroacyl-[acyl-carrier protein] => NAD + Acyl-[acyl-carrier protein] | cytosol | 1.3.1.9 | NODE_1_length_475860_cov_74.251346_421_1335 or NODE_4_length_184267_cov_51.118079_81016_80102 | -
rxn07579 | H+ + NADH + (2E)-Octadecenoyl-[acp] => NAD + Stearoyl-[acyl-carrier protein] | cytosol | 1.3.1.9 | NODE_1_length_475860_cov_74.251346_421_1335 or NODE_4_length_184267_cov_51.118079_81016_80102 | -
RXN-9548 | H2O + Stearoyl-[acyl-carrier protein] => H+ + ACP + ocdca | cytosol | 3.1.2.14 | - | -
3-oxoacyl-[acyl-carrier-protein] synthase (n-C12:1) | H+ + Malonyl-acyl-carrierprotein- + cis-dec-3-enoyl-[acyl-carrier protein] => CO2 + ACP + 3-oxo-cis-dodec-5-enoyl-[acyl-carrier protein] | cytosol | 2.3.1.179, 2.3.1.41 | NODE_4_length_184267_cov_51.118079_78186_76966 | -
3-oxoacyl-[acyl-carrier-protein] reductase (n-C12:1) | H+ + NADPH + 3-oxo-cis-dodec-5-enoyl-[acyl-carrier protein] <=> NADP + (R)-3-hydroxy-cis-dodec-5-enoyl-[acyl-carrier protein] | cytosol | 1.1.1.100 | NODE_4_length_184267_cov_51.118079_79054_78269 | -
enoyl-[acyl-carrier-protein] reductase (NADH) (n-C12:1) | H+ + NADH + trans-3-cis-5-dodecenoyl-[acyl-carrier protein] <=> NAD + cis-dodec-5-enoyl-[acyl-carrier protein] | cytosol | 1.3.1.9 | NODE_1_length_475860_cov_74.251346_421_1335 or NODE_4_length_184267_cov_51.118079_81016_80102 | -
3-oxoacyl-[acyl-carrier-protein] synthase (n-C14:1) | H+ + Malonyl-acyl-carrierprotein- + cis-dodec-5-enoyl-[acyl-carrier protein] => CO2 + ACP + 3-oxo-cis-myristol-7-eoyl-[acyl-carrier protein] | cytosol | 2.3.1.179, 2.3.1.41 | NODE_4_length_184267_cov_51.118079_78186_76966 | -
3-oxoacyl-[acyl-carrier-protein] reductase (n-C14:1) | H+ + NADPH + 3-oxo-cis-myristol-7-eoyl-[acyl-carrier protein] <=> NADP + (R)-3-hydroxy-cis-myristol-7-eoyl-[acyl-carrier protein] | cytosol | 1.1.1.100 | NODE_4_length_184267_cov_51.118079_79054_78269 | -
enoyl-[acyl-carrier-protein] reductase (NADH) (n-C14:1) | H+ + NADH + trans-3-cis-7-myristoleoyl-[acyl-carrier protein] <=> NAD + Tetradecenoyl-ACP | cytosol | 1.3.1.9 | NODE_1_length_475860_cov_74.251346_421_1335 or NODE_4_length_184267_cov_51.118079_81016_80102 | -
3-oxoacyl-[acyl-carrier-protein] synthase (n-C16:1) | H+ + Malonyl-acyl-carrierprotein- + Tetradecenoyl-ACP => CO2 + ACP + 3-oxo-cis-palm-9-eoyl-[acyl-carrier protein] | cytosol | 2.3.1.179, 2.3.1.41 | NODE_4_length_184267_cov_51.118079_78186_76966 | -
3-oxoacyl-[acyl-carrier-protein] reductase (n-C16:1) | H+ + NADPH + 3-oxo-cis-palm-9-eoyl-[acyl-carrier protein] <=> NADP + (R)-3-hydroxy-cis-palm-9-eoyl-[acyl-carrier protein] | cytosol | 1.1.1.100 | NODE_4_length_184267_cov_51.118079_79054_78269 | -
enoyl-[acyl-carrier-protein] reductase (NADH) (n-C16:1) | H+ + NADH + trans-3-cis-9-palmitoleoyl-[acyl-carrier protein] <=> NAD + Hexadecenoyl-ACP | cytosol | 1.3.1.9 | NODE_1_length_475860_cov_74.251346_421_1335 or NODE_4_length_184267_cov_51.118079_81016_80102 | -
3-oxoacyl-[acyl-carrier-protein] synthase (n-C18:1) | H+ + Malonyl-acyl-carrierprotein- + Hexadecenoyl-ACP => CO2 + ACP + 3-oxo-cis-vacc-11-enoyl-[acyl-carrier protein] | cytosol | 2.3.1.179, 2.3.1.41 | NODE_4_length_184267_cov_51.118079_78186_76966 | -
3-oxoacyl-[acyl-carrier-protein] reductase (n-C18:1) | H+ + NADPH + 3-oxo-cis-vacc-11-enoyl-[acyl-carrier protein] <=> NADP + (R)-3-hydroxy-cis-vacc-11-enoyl-[acyl-carrier protein] | cytosol | 1.1.1.100 | NODE_4_length_184267_cov_51.118079_79054_78269 | -
enoyl-[acyl-carrier-protein] reductase (NADH) (n-C18:1) | H+ + NADH + trans-3-cis-11-vacceoyl-[acyl-carrier protein] <=> NAD + Octadecenoyl-ACP | cytosol | 1.3.1.9 | NODE_1_length_475860_cov_74.251346_421_1335 or NODE_4_length_184267_cov_51.118079_81016_80102 | -
fatty-acyl-ACP hydrolase | H2O + Octadecanoyl-ACP => H+ + ACP + ocdca | cytosol | 3.1.2.14 | - | -
b-ketoacyl synthetase (Iso-C14:0) | 12 H+ + 8 NADPH + 4 Malonyl-acyl-carrierprotein- + Iso-C6:0 ACP => 4 CO2 + 4 H2O + 8 NADP + 4 ACP + Iso-C14:0 ACP | cytosol | 2.3.1.179, 2.3.1.41 | NODE_4_length_184267_cov_51.118079_78186_76966 | -
b-ketoacyl synthetase (Iso-C15:0) | 12 H+ + 8 NADPH + 4 Malonyl-acyl-carrierprotein- + Iso-C7:0 ACP => 4 CO2 + 4 H2O + 8 NADP + 4 ACP + iso-C15:0 ACP | cytosol | 2.3.1.179, 2.3.1.41 | NODE_4_length_184267_cov_51.118079_78186_76966 | -
b-ketoacyl synthetase (C15:0) | 15 H+ + 10 NADPH + 5 Malonyl-acyl-carrierprotein- + Fatty Acid (n-C5:0 ACP) => 5 CO2 + 5 H2O + 10 NADP + 5 ACP + pentadecanoyl-ACP (n-C15:0ACP) | cytosol | 2.3.1.179, 2.3.1.41 | NODE_4_length_184267_cov_51.118079_78186_76966 | -
b-ketoacyl synthetase (Iso-C16:0) | 15 H+ + 10 NADPH + 5 Malonyl-acyl-carrierprotein- + Iso-C6:0 ACP => 5 CO2 + 5 H2O + 10 NADP + 5 ACP + Iso-C16:0 ACP | cytosol | 2.3.1.179, 2.3.1.41 | NODE_4_length_184267_cov_51.118079_78186_76966 | -
b-ketoacyl synthetase (C17:0) | 18 H+ + 12 NADPH + 6 Malonyl-acyl-carrierprotein- + Fatty Acid (n-C5:0 ACP) => 6 CO2 + 6 H2O + 12 NADP + 6 ACP + heptadecanoyl-ACP (n-C17:0ACP) | cytosol | 2.3.1.179, 2.3.1.41 | NODE_4_length_184267_cov_51.118079_78186_76966 | -
MALONYL-ACPDECARBOX-RXN | H+ + Malonyl-acyl-carrierprotein- => CO2 + Acetyl-ACP | cytosol | 2.3.1.179, 2.3.1.41 | NODE_4_length_184267_cov_51.118079_78186_76966 | -
Acyl-[acyl-carrier-protein]:malonyl-[acyl-carrier-protein] C-acyltransferase (decarboxylating) | H+ + Malonyl-acyl-carrierprotein- + Acetyl-ACP => CO2 + Acetoacetyl-ACP + ACP | cytosol | 2.3.1.179, 2.3.1.41 | NODE_1_length_475860_cov_74.251346_410850_409306 or NODE_1_length_475860_cov_74.251346_105336_104242 or NODE_4_length_184267_cov_51.118079_78186_76966 | -

Genes: NODE_1_length_475860_cov_74.251346_410850_409306, NODE_1_length_475860_cov_74.251346_421_1335, NODE_4_length_184267_cov_51.118079_81016_80102, NODE_4_length_184267_cov_51.118079_79054_78269, NODE_1_length_475860_cov_74.251346_105336_104242, NODE_4_length_184267_cov_51.118079_78186_76966, NODE_3_length_236490_cov_50.923722_75796_78015